One subsystem of EMBL GEMs secondary endosymbiont of Trabutina mannipara, a genome-scale metabolic model of secondary endosymbiont of Trabutina mannipara: 21 reactions and 3 genes.
The model file names no subsystems; reactions are grouped by the subsystem or pathway that their identifiers have in BiGG, VMH, KEGG or MetaCyc, so a group may be only a fragment of its pathway.

1. Adenylate kinase, EC 2.7.4.3
   AMP + ATP <=> 2 ADP  (cytosol)

2. Adentylate kinase (GTP), EC 2.7.4.4
   AMP + GTP <=> ADP + GDP  (cytosol)

3. Ap4A synthetase, EC 2.7.7
   2 ATP + H+ => P1,P4-Bis(5'-adenosyl) tetraphosphate + Diphosphate  (cytosol)
   Genes: WP_083172376.1

4. Ap4A hydrolase, EC 3.6.1.41
   P1,P4-Bis(5'-adenosyl) tetraphosphate + H2O => 2 ADP + 2 H+  (cytosol)

5. CMP nucleosidase, EC 3.2.2.10
   CMP + H2O => Cytosine + Alpha-D-Ribose 5-phosphate  (cytosol)

6. Cytosine deaminase, EC 3.5.4.1
   Cytosine + H+ + H2O => Ammonium + Uracil  (cytosol)
   Genes: WP_083172253.1

7. Deoxyadenylate kinase, EC 2.7.4.3
   ATP + DAMP <=> ADP + DADP  (cytosol)
   Genes: WP_083172242.1

8. DTMP kinase, EC 2.7.4.9
   ATP + DTMP <=> ADP + DTDP  (cytosol)

9. Nucleoside-diphosphate kinase (ATP:dTDP), EC 2.7.4.6
   ATP + DTDP <=> ADP + DTTP  (cytosol)

10. Guanylate kinase (GMP:ATP), EC 2.7.4.8
   ATP + GMP <=> ADP + GDP  (cytosol)

11. Nucleoside-diphosphate kinase (ATP:UDP), EC 2.7.4.6
   ATP + UDP <=> ADP + UTP  (cytosol)

12. Nicotinate-nucleotide adenylyltransferase, EC 2.7.7.18
   ATP + H+ + Nicotinate D-ribonucleotide <=> Deamino-NAD+ + Diphosphate  (cytosol)

13. 5'-nucleotidase (dTMP), EC 3.1.3.89
   DTMP + H2O => Phosphate + Thymidine  (cytosol)

14. Thymidine phosphorylase, EC 2.4.2.4
   Phosphate + Thymidine <=> 2-Deoxy-D-ribose 1-phosphate + Thymine  (cytosol)

15. Purine-nucleoside phosphorylase (Deoxyadenosine), EC 2.4.2.1
   Deoxyadenosine + Phosphate <=> 2-Deoxy-D-ribose 1-phosphate + Adenine  (cytosol)

16. 5'-nucleotidase (AMP), EC 3.1.3.5
   AMP + H2O => Adenosine + Phosphate  (cytosol)

17. Ribonucleoside-diphosphate reductase (ADP) (glutaredoxin)
   ADP + Glutaredoxin (reduced) => DADP + Glutaredoxin (oxidized) + H2O  (cytosol)

18. Ribonucleoside triphosphate reductase  ATP, EC 1.17.4.2
   ATP + Reduced thioredoxin => DATP + H2O + Oxidized thioredoxin  (cytosol)

19. Ribonucleoside triphosphate reductase  GTP, EC 1.17.4.2
   GTP + Reduced thioredoxin => DGTP + H2O + Oxidized thioredoxin  (cytosol)

20. Ribonucleoside triphosphate reductase  CTP, EC 1.17.4.2
   CTP + Reduced thioredoxin => DCTP + H2O + Oxidized thioredoxin  (cytosol)

21. UMP kinase, EC 2.7.4.4
   ATP + UMP <=> ADP + UDP  (cytosol)

Subsystem: Nucleotide Salvage Pathway